One subsystem of Bifidobacterium_adolescentis_ATCC_15703_BiGG (Anna-cell/mimeco), a genome-scale metabolic model of Bifidobacterium adolescentis ATCC 15703: 10 reactions and 10 genes.
The model file names no subsystems; reactions are grouped by the subsystem or pathway that their identifiers have in BiGG, VMH, KEGG or MetaCyc, so a group may be only a fragment of its pathway.

1. Aspartate kinase, EC 2.7.2.4
   L-Aspartate + ATP <-> 4-Phospho-L-aspartate + ADP  (cytosol)
   Genes: BAD_RS00740 [WP_003807502_1]

2. Homoserine dehydrogenase (NADPH), EC 1.1.1.3
   L-Homoserine + NADP+ <-> L-Aspartate 4-semialdehyde + H+ + NADPH  (cytosol)
   Genes: BAD_RS07470 [WP_011743709_1]

3. Dihydrodipicolinate synthase
   L-Aspartate 4-semialdehyde + Pyruvate -> 2,3-Dihydrodipicolinate + H+ + 2 H2O  (cytosol)
   Genes: dapA [WP_041777397_1]

4. Dihydrodipicolinate reductase (NADPH), EC 1.3.1.26
   2,3-Dihydrodipicolinate + H+ + NADPH -> NADP+ + 2,3,4,5-Tetrahydrodipicolinate  (cytosol)
   Genes: dapB [WP_041777399_1]

5. Tetrahydrodipicolinate succinylase, EC 2.3.1.117
   H2O + Succinyl-CoA + 2,3,4,5-Tetrahydrodipicolinate -> CoA + N-Succinyl-2-L-amino-6-oxoheptanedioate  (cytosol)
   Genes: dapD [WP_003808416_1]

6. Homoserine kinase, EC 2.7.1.39
   ATP + L-Homoserine -> ADP + H+ + O-Phospho-L-homoserine  (cytosol)
   Genes: thrB [WP_011743708_1]

7. Threonine synthase, EC 4.2.3.1
   H2O + O-Phospho-L-homoserine -> Phosphate + L-Threonine  (cytosol)
   Genes: thrC [WP_011743262_1]

8. Succinyl-diaminopimelate desuccinylase, EC 3.5.1.18
   H2O + N-Succinyl-LL-2,6-diaminoheptanedioate -> LL-2,6-Diaminoheptanedioate + Succinate  (cytosol)
   Genes: dapE [WP_038445334_1]

9. Diaminopimelate epimerase, EC 5.1.1.7
   LL-2,6-Diaminoheptanedioate <-> Meso-2,6-Diaminoheptanedioate  (cytosol)
   Genes: dapF [WP_011743497_1]

10. Diaminopimelate decarboxylase, EC 4.1.1.20
   Meso-2,6-Diaminoheptanedioate + H+ -> CO2 + L-Lysine  (cytosol)
   Genes: BAD_RS07475 [WP_011743710_1]

Genes: BAD_RS00740, BAD_RS07475, dapF, dapB, dapA, BAD_RS07470, thrB, dapE, dapD, thrC

Subsystem: Threonine and Lysine Metabolism